SRR9220767.asm1 (Gibbons-Lab/2021_microbiome_course_data): Nitrogen metabolism
Organism: an organism or community that the file does not name
8 reactions and 6 genes.
The model file names no subsystems; reactions are grouped by the subsystem or pathway that their identifiers have in BiGG, VMH, KEGG or MetaCyc, so a group may be only a fragment of its pathway.

1. Agmatine deaminase, EC 3.5.3.12
   Agmatine + H2O → N-Carbamoylputrescine + Ammonium  (cytosol)
   Genes: k141_41_114
   Rhea 18037, 18038; KEGG R01416; MetaNetX MNXR95529

2. N-carbamoylputrescine amidohydrolase
   N-Carbamoylputrescine + 2 H2O + H+ → Bicarbonate + Ammonium + Putrescine  (cytosol)
   MetaNetX MNXR96483

3. Allantoinase, EC 3.5.2.5
   Allantoin + H2O → Allantoate + H+  (cytosol)
   Genes: k141_15_86
   Rhea 30819, 30820; MetaNetX MNXR95769

4. Carbamate kinase, EC 2.7.2.2
   ATP + CO2 + Ammonium ⇌ ADP + Carbamoyl phosphate + 2 H+  (cytosol)
   Genes: k141_25_154
   Rhea 10152, 10153; KEGG R00150; MetaNetX MNXR96482

5. Glutamate dehydrogenase (NAD), EC 1.4.1.2, 1.4.1.3, 1.4.1.4
   L-Glutamate + H2O + NAD+ ⇌ 2-Oxoglutarate + 2 H+ + NADH + Ammonia  (cytosol)
   Genes: k141_10_2
   Rhea 15133, 15134; KEGG R00243; MetaNetX MNXR100085

6. Carboxylic acid dissociation
   CO2 + H2O ⇌ Carbonic acid  (cytosol)
   Genes: k141_15_94
   MetaNetX MNXR138493

7. Nitrite Reductase (NADPH), EC 1.7.1.4
   5 H+ + 3 NADPH + Nitrite → 2 H2O + 3 NADP+ + Ammonium  (cytosol)
   Genes: k141_15_49
   Rhea 24632, 24633; KEGG R00789; MetaNetX MNXR102063

8. Ureidoglycolate hydrolase, EC 3.5.1.116, 3.5.3.19
   H2O + 2 H+ + (-)-Ureidoglycolate → CO2 + Glyoxylate + 2 Ammonium  (cytosol)
   Rhea 19809, 19810; KEGG R00469; MetaNetX MNXR105091

Genes: k141_41_114, k141_15_86, k141_25_154, k141_10_2, k141_15_94, k141_15_49